One subsystem of Kavšček2015 - Genome-scale metabolic model of Yarrowia lipolytica (iMK735) (27410/group-assingment-team-10), a genome-scale metabolic model of Yarrowia lipolytica CLIB122: 7 reactions.

1. CO2 vacuolar transport
   CO2 [cytosol] ⇌ CO2 [vacuole]

2. glucose transport vacuolar
   D Glucose [cytosol] ⇌ D Glucose [vacuole]

3. H2O transport vacuolar
   H2O [cytosol] ⇌ H2O [vacuole]

4. phosphatidylethanolamine vacuolar transport yeast specific
   phosphatidylethanolamine yeast specific [cytosol] ⇌ phosphatidylethanolamine yeast specific [vacuole]

5. phosphate vacuolar transport via proton symport
   H [cytosol] + Phosphate [cytosol] ⇌ H [vacuole] + Phosphate [vacuole]

6. phosphatidylserine vacuolar transport yeast specific
   phosphatidylserine yeast specific [cytosol] ⇌ phosphatidylserine yeast specific [vacuole]

7. trehalose vacuolar transport via proton symport
   H [cytosol] + Trehalose [cytosol] ⇌ H [vacuole] + Trehalose [vacuole]

Subsystem: Transport, Vacuolar